Glyoxylate Metabolism in Achromobacter
Subsystem of Fig3A_workspace (cristalzucsd/Achromobacter_xylosoxidans), a genome-scale metabolic model of Achromobacter. It holds 4 reactions and 4 genes.
The model file names no subsystems; reactions are grouped by the subsystem or pathway that their identifiers have in BiGG, VMH, KEGG or MetaCyc, so a group may be only a fragment of its pathway.

- ATP + (R)-Glycerate => 3-Phospho-D-glycerate + ADP + H+ in the cytosol. Glycerate kinase (EC 2.7.1.31), encoded by G_fig_222_273_peg_954 [fig_222_273_peg_954].
- Glyoxylate + H+ + NADH => Glycolate + NAD+ in the cytosol. Glycolate dehydrogenase (NAD) (EC 1.1.1.26, 1.1.1.29, 1.1.1.79), encoded by G_fig_222_273_peg_3682 [fig_222_273_peg_3682] or G_fig_222_273_peg_5194 [fig_222_273_peg_5194] or G_fig_222_273_peg_854 [fig_222_273_peg_854].
- Glyoxylate + H+ + NADPH => Glycolate + NADP+ in the cytosol. Glycolate dehydrogenase (NADP) (EC 1.1.1.79), encoded by G_fig_222_273_peg_3682 [fig_222_273_peg_3682] or G_fig_222_273_peg_854 [fig_222_273_peg_854].
- ATP + CoA + Oxalate <=> AMP + Oxalyl-CoA + Diphosphate in the cytosol. OXACOAL (EC 6.2.1.8), no gene assigned.

Genes: G_fig_222_273_peg_954, G_fig_222_273_peg_3682, G_fig_222_273_peg_5194, G_fig_222_273_peg_854